One subsystem of iBsu1103 (Fxe/biomodels), a genome-scale metabolic model of an organism or community that the file does not name: 15 reactions and 11 genes.

1. FMNH2-dependent monooxygenase (sulfoacetate)
   Oxygen_O2 + flavin_mononucleotide reduced_C17H22N4O9P + Sulfoacetate_C2H2O5S => H2O_H2O + Glyoxylate_C2HO3 + FMN_C17H20N4O9P + Sulfite_HO3S  (cytosol)
   Genes: MUY_00971

2. glutathione hydralase (periplasmic), EC 2.3.2.2
   H2O_H2O + Glutathione_C10H16N3O6S <=> L Glutamate + Cys Gly  (cytosol)
   Genes: (MUY_01429) or (MUY_02638) or (MUY_04324)

3. (5-Glutamyl)-peptide:amino-acid 5-glutamyltransferase, EC 2.3.2.2
   L Glutamate + 3 Cyano L alanine <=> H2O_H2O + gamma Glutamyl beta cyanoalanine  (cytosol)
   Genes: MUY_01429

4. (5-Glutamyl)-peptide:amino-acid 5-glutamyltransferase, EC 2.3.2.2
   H2O_H2O + Leukotriene C4 <=> L Glutamate + Leukotriene D4  (cytosol)
   Genes: MUY_01429

5. hydrogen-sulfide:NADP+ oxidoreductase, EC 1.8.1.2
   3 NADPH_C21H27N7O17P3 + 4 H+_H + Sulfite_HO3S => 3 H2O_H2O + 3 NADP+_C21H26N7O17P3 + Hydrogen sulfide  (cytosol)
   Genes: MUY_01367 and MUY_01366

6. FMN-dependent monooxygenase (hexanesulfonate)
   Oxygen_O2 + flavin_mononucleotide reduced_C17H22N4O9P + hexanesulfonate_C6H13O3S => H2O_H2O + FMN_C17H20N4O9P + Sulfite_HO3S + hexanal_C6H12O  (cytosol)
   Genes: MUY_00971

7. Glutathione:hydrogen-peroxide oxidoreductase, EC 1.11.1.9
   H2O2_H2O2 + 2 Glutathione_C10H16N3O6S => 2 H2O_H2O + Glutathione disulfide  (cytosol)
   Genes: MUY_02391

8. ATP:sulfate adenylyltransferase, EC 2.7.7.4
   ATP_C10H13N5O13P3 + Sulfate_O4S + H+_H <=> Pyrophosphate_H2O7P2 + Adenylyl sulfate  (cytosol)
   Genes: MUY_01790

9. ATP:adenylylsulfate 3'-phosphotransferase, EC 2.7.1.25
   ATP_C10H13N5O13P3 + Adenylyl sulfate <=> ADP_C10H13N5O10P2 + 3' Phosphoadenylyl sulfate  (cytosol)
   Genes: MUY_01791

10. APSPTi, EC 1.8.4.10
   Adenylyl sulfate + trdrd_C6H9NO2R2S2 => AMP_C10H13N5O7P + Sulfite_HO3S + trdox_C6H7NO2R2S2  (cytosol)
   Genes: (MUY_01788) or (MUY_02193)

11. FMNH2-dependent monooxygenase (methanesulfonate), EC 1.14.14.34
   Oxygen_O2 + flavin_mononucleotide reduced_C17H22N4O9P + Methanesulfonic acid => H2O_H2O + FMN_C17H20N4O9P + Formaldehyde_CH2O + Sulfite_HO3S  (cytosol)
   Genes: MUY_00971

12. FMN-dependent monooxygenase (taurine), EC 1.14.14.5
   Oxygen_O2 + Taurine_C2H7NO3S + flavin_mononucleotide reduced_C17H22N4O9P => H2O_H2O + FMN_C17H20N4O9P + Sulfite_HO3S + Aminoacetaldehyde_C2H6NO  (cytosol)
   Genes: MUY_00971

13. FMNH2-dependent monooxygenase, EC 1.14.14.5
   Oxygen_O2 + flavin_mononucleotide reduced_C17H22N4O9P + 2 Hydroxyethanesulfonate => H2O_H2O + FMN_C17H20N4O9P + Sulfite_HO3S + Glycolaldehyde_C2H4O2  (cytosol)
   Genes: MUY_00971

14. FMNH2-dependent monooxygenase (ethanesulfonate)
   Oxygen_O2 + flavin_mononucleotide reduced_C17H22N4O9P + ethanesulfonate_C2H5O3S => H2O_H2O + FMN_C17H20N4O9P + Acetaldehyde_C2H4O + Sulfite_HO3S  (cytosol)
   Genes: MUY_00971

15. FMNH2-dependent monooxygenase (butanesulfonate), EC 1.14.14.5
   Oxygen_O2 + flavin_mononucleotide reduced_C17H22N4O9P + butanesulfonate_C4H9O3S => H2O_H2O + FMN_C17H20N4O9P + Sulfite_HO3S + Butanal_C4H8O  (cytosol)
   Genes: MUY_00971

Genes: MUY_00971, MUY_02391, MUY_01790, MUY_01429, MUY_02638, MUY_04324, MUY_01791, MUY_01367, MUY_01366, MUY_01788, MUY_02193

Subsystem: Sulfur Metabolism